Cardiolipin Biosynthesis CL(a-13:0/18:2(9Z,11Z)/i-24:0/i-18:0) (SMP0043638, PW044542)

Organism: Homo sapiens
Category: Disease

Reactions and transport:
1. NADH + Dihydroxyacetone phosphate + Hydrogen Ion => NAD + Glycerol 3-phosphate; catalyst: Glycerol-3-phosphate dehydrogenase [NAD(+)], cytoplasmic (GPD1)
2. Anteisotridecanoyl-CoA + Glycerol 3-phosphate => Coenzyme A + LPA(a-13:0/0:0); catalyst: Glycerol-3-phosphate acyltransferase 1, mitochondrial (GPAM)
3. LPA(a-13:0/0:0) + (9Z,11Z)-Octadecadienoyl-CoA => Coenzyme A + PA(a-13:0/18:2(9Z,11Z)); catalyst: 1-acyl-sn-glycerol-3-phosphate acyltransferase epsilon (AGPAT5)
4. Cytidine triphosphate + PA(a-13:0/18:2(9Z,11Z)) => CDP-DG(a-13:0/18:2(9Z,11Z)) + Pyrophosphate; catalyst: Phosphatidate cytidylyltransferase 2 (CDS2); EC 2.7.7.41
5. CDP-DG(a-13:0/18:2(9Z,11Z)) + Glycerol 3-phosphate => Cytidine monophosphate + PGP(a-13:0/18:2(9Z,11Z)); catalyst: CDP-diacylglycerol--glycerol-3-phosphate 3-phosphatidyltransferase, mitochondrial (PGS1); EC 2.7.8.5
6. Water + PGP(a-13:0/18:2(9Z,11Z)) => PG(a-13:0/18:2(9Z,11Z)) + Phosphate; catalyst: Phosphatidylglycerophosphatase and protein-tyrosine phosphatase 1 (PTPMT1)
7. CDP-DG(i-24:0/i-18:0) + PG(a-13:0/18:2(9Z,11Z)) => Cytidine monophosphate + CL(a-13:0/18:2(9Z,11Z)/i-24:0/i-18:0); catalyst: Cardiolipin synthase (CRLS1)

Linked pathways:
Glycolysis via Dihydroxyacetone phosphate

Proteins:
Phosphatidate cytidylyltransferase 2 (CDS2, O95674); Cardiolipin synthase (CRLS1, Q9UJA2); CDP-diacylglycerol--glycerol-3-phosphate 3-phosphatidyltransferase, mitochondrial (PGS1, Q32NB8); Glycerol-3-phosphate acyltransferase 1, mitochondrial (GPAM, Q9HCL2); Glycerol-3-phosphate dehydrogenase [NAD(+)], cytoplasmic (GPD1, P21695); Phosphatidylglycerophosphatase and protein-tyrosine phosphatase 1 (PTPMT1, Q8WUK0); 1-acyl-sn-glycerol-3-phosphate acyltransferase epsilon (AGPAT5, Q9NUQ2)

Metabolites:
(9Z,11Z)-Octadecadienoyl-CoA; Anteisotridecanoyl-CoA; CDP-DG(a-13:0/18:2(9Z,11Z)); CDP-DG(i-24:0/i-18:0); CL(a-13:0/18:2(9Z,11Z)/i-24:0/i-18:0); Coenzyme A; Cytidine monophosphate; Cytidine triphosphate; Dihydroxyacetone phosphate; Glycerol 3-phosphate; Hydrogen Ion; LPA(a-13:0/0:0); NAD; NADH; PA(a-13:0/18:2(9Z,11Z)); PG(a-13:0/18:2(9Z,11Z)); PGP(a-13:0/18:2(9Z,11Z)); Phosphate; Pyrophosphate; Water

Description:
Cardiolipin (CL) is an important component of the inner mitochondrial membrane where it constitutes about 20% of the total lipid composition. It is essential for the optimal function of numerous enzymes that are involved in mitochondrial energy metabolism. (Wikipedia) Cardiolipin biosynthesis occurs mainly in the mitochondria, but there also exists an alternative synthesis route for CDP-diacylglycerol that takes place in the endoplasmic reticulum. This second route may supplement this pathway. All membrane-localized enzymes are coloured dark green in the image. First, dihydroxyacetone phosphate (or glycerone phosphate) from glycolysis is used by the cytosolic enzyme glycerol-3-phosphate dehydrogenase [NAD(+)] to synthesize sn-glycerol 3-phosphate. Second, the mitochondrial outer membrane enzyme glycerol-3-phosphate acyltransferase esterifies an acyl-group to the sn-1 position of sn-glycerol 3-phosphate to form 1-acyl-sn-glycerol 3-phosphate (lysophosphatidic acid or LPA). Third, the enzyme 1-acyl-sn-glycerol-3-phosphate acyltransferase converts LPA into phosphatidic acid (PA or 1,2-diacyl-sn-glycerol 3-phosphate) by esterifying an acyl-group to the sn-2 position of the glycerol backbone. PA is then transferred to the inner mitochondrial membrane to continue cardiolipin synthesis. Fourth, magnesium-dependent phosphatidate cytidylyltransferase catalyzes the conversion of PA into CDP-diacylglycerol. Fifth, CDP-diacylglycerol--glycerol-3-phosphate 3-phosphatidyltransferase synthesizes phosphatidylglycerophosphate (PGP). Sixth, phosphatidylglycerophosphatase and protein-tyrosine phosphatase dephosphorylates PGP to form phosphatidylglycerol (PG). Last, cardiolipin synthase catalyzes the synthesis of cardiolipin by transferring a phosphatidyl group from a second CDP-diacylglycerol to PG. It requires a divalent metal cation cofactor. Newly synthesized cardiolipins undergo remodeling, a process carried out by the enzyme tafazzin. A mutated tafazzin gene disrupts this post-synthetic remodeling and causes Barth syndrome (BTHS), an X-linked human disease (PMID: 16973164). BTHS patients seem to lack acyl specificity and consequently, many potential cardiolipin species can exist (PMID: 16226238).

References:
PMID 16678169, PMID 21173190, PMID 22409430, PMID 18238778, PMID 16460752, PMID 24549054, PMID 7772607, PMID 14702039, PMID 17974005